One subsystem of AA1 (Toepfer-Lab/C7-maize-syncom), a genome-scale metabolic model of an organism or community that the file does not name: 7 reactions and 5 genes.
The model file names no subsystems; reactions are grouped by the subsystem or pathway that their identifiers have in BiGG, VMH, KEGG or MetaCyc, so a group may be only a fragment of its pathway.

- ATP + D-Galactose -> ADP + H+ + D-Galactose 6-phosphate in the cytosol. A6PAG, no gene assigned.
- CTP + D-Fructose 6-phosphate -> CDP + D-Fructose 1,6-bisphosphate + H+ in the cytosol. CD6P, encoded by WP_079223116.1.
- D-Fructose 1-phosphate <-> Dihydroxyacetone phosphate + D-Glyceraldehyde in the cytosol. D Fructose 1 phosphate D glyceraldehyde 3 phosphate lyase (EC 4.1.2.13), encoded by WP_079222984.1.
- D-Fructose 6-phosphate + ITP -> D-Fructose 1,6-bisphosphate + H+ + IDP in the cytosol. ID6P, encoded by WP_079223116.1.
- GTP + H+ + D-Mannose 1-phosphate -> GDP-D-mannose + Diphosphate in the cytosol. Mannose 1 phosphate guanylyltransferase (EC 2.7.7.13), encoded by WP_079220554.1 or WP_079220923.1.
- Nicotinamide adenine dinucleotide + D-Sorbitol -> D-Fructose + H+ + Nicotinamide adenine dinucleotide - reduced in the cytosol. D sorbitol dehydrogenase  D fructose producing (EC 1.1.1.14, 1.1.1.15), encoded by WP_079220726.1.
- D-Fructose 6-phosphate + UTP -> D-Fructose 1,6-bisphosphate + H+ + UDP in the cytosol. UTP:D-fructose-6-phosphate 1-phosphotransferase EC:2.7.1.11, encoded by WP_079223116.1.

Genes: WP_079223116.1, WP_079222984.1, WP_079220554.1, WP_079220923.1, WP_079220726.1

Subsystem: Fructose and mannose metabolism